One subsystem of AGORA2 Lachnospira nov ERR1022394, a genome-scale metabolic model of Lachnospira nov ERR1022394, version 2.01: 7 reactions and 6 genes.
Reactions are grouped by the subsystem they have in other AGORA2 strains.

reaction | equation | compartment | EC | gene rule | PMID
Erythrose 4-phosphate dehydrogenase | D-Erythrose 4-phosphate + Water + Nicotinamide adenine dinucleotide <-> 4-Phospho-D-erythronate + 2 proton + Nicotinamide adenine dinucleotide - reduced | cytoplasm | 1.2.1.72 | ERR1022394.contigs.RAST.CDS.2957 | -
Pyridoxine biosynthesis glutamine amidotransferase | Glyceraldehyde 3-phosphate + L-glutamine + D-ribulose 5-phosphate(2-) -> L-glutamate + 3 Water + proton + hydrogenphosphate + Pyridoxal 5-phosphate | cytoplasm | 2.4.2.- | ERR1022394.contigs.RAST.CDS.1711 or ERR1022394.contigs.RAST.CDS.1710 | -
O-Phospho-4-hydroxy-L-threonine:2-oxoglutarate aminotransferase | L-glutamate + 2-Oxo-3-hydroxy-4-phosphobutanoate <-> 2-Oxoglutarate + O-Phospho-4-hydroxy-L-threonine | cytoplasm | 2.6.1.52 | ERR1022394.contigs.RAST.CDS.2313 | -
4-Hydroxy-L-threonine synthase | Water + O-Phospho-4-hydroxy-L-threonine -> 4-Hydroxy-L-threonine + hydrogenphosphate | cytoplasm | 4.2.3.1 | ERR1022394.contigs.RAST.CDS.2457 | -
Pyridoxamine Kinase | ATP + Pyridoxamine -> ADP + proton + Pyridoxamine 5-phosphate | cytoplasm | 2.7.1.35 | ERR1022394.contigs.RAST.CDS.2448 | -
Pyridoxal Kinase | ATP + Pyridoxal -> ADP + proton + Pyridoxal 5-phosphate | cytoplasm | 2.7.1.35 | ERR1022394.contigs.RAST.CDS.2448 | -
Pyridoxine Kinase | ATP + Pyridoxine -> ADP + proton + Pyridoxine 5-phosphate | cytoplasm | 2.7.1.35 | ERR1022394.contigs.RAST.CDS.2448 | -

Genes: ERR1022394.contigs.RAST.CDS.2457, ERR1022394.contigs.RAST.CDS.2957, ERR1022394.contigs.RAST.CDS.2313, ERR1022394.contigs.RAST.CDS.1711, ERR1022394.contigs.RAST.CDS.1710, ERR1022394.contigs.RAST.CDS.2448

Subsystem: Vitamin B6 metabolism